A KEGG organism pathway
Organism: Arthrobacter sp. EM1 (Prokaryotes > Bacteria > Actinomycetota > Arthrobacter)
The steps and any description are KEGG's general ones. This genome's genes are matched to them by orthology.
Only part of this genome's gene assignments is listed here.

[Genes]
ruvC (QI450_08935): crossover junction endodeoxyribonuclease RuvC [K01159; EC 3.1.21.10]
dnaB (QI450_16135): replicative DNA helicase [K02314; EC 5.6.2.3]
dnaG (QI450_03860): DNA primase [K02316; EC 2.7.7.101]
polA (QI450_07765): DNA polymerase I [K02335; EC 2.7.7.7]
dnaE (QI450_05035): DNA polymerase III subunit alpha [K02337; EC 2.7.7.7]
dnaN (QI450_16415): DNA polymerase III subunit beta [K02338; EC 2.7.7.7]
holA (QI450_08610): DNA polymerase III subunit delta [K02340; EC 2.7.7.7]
recA (QI450_04365): recombination protein RecA [K03553]
recO (QI450_08520): DNA repair protein RecO (recombination protein O) [K03584]
recF (QI450_16425): DNA replication and repair protein RecF [K03629]
recN (QI450_04690): DNA repair protein RecN (Recombination protein N) [K03631]

The pathway described above: Homologous recombination - Arthrobacter sp. EM1
KEGG pathway arte03440
Class: Genetic Information Processing > Replication and repair
